Sphingolipid metabolism in Salmonella enterica subsp enterica serovar Newport str CVM 37978
Subsystem of AGORA2 Salmonella enterica subsp enterica serovar Newport str CVM 37978, a genome-scale metabolic model of Salmonella enterica subsp enterica serovar Newport str CVM 37978, version 2.01. It holds 11 reactions and 9 genes.

1. N-Acetyl-D-galactosaminyl-(N-acetylneuraminyl)-D-galactosyl-D-glucosylceramide Hydrolase
   N-Acetyl-D-galactosaminyl-1,4-beta-N-acetylneuraminyl-2,3-alpha-D- galactosyl-1,4-beta-D-glucosylceramide + Water <=> N-acetylneuraminate + GA2  (cytosol)
   Genes: SEEN978_RS35380 or WP_000871555.1

2. (N-Acetylneuraminyl)-D-galactosyl-D-glucosylceramide hydrolase
   beta-D-Galactosyl-1,4-beta-D-glucosylceramide + N-acetylneuraminate <=> alpha-N-acetylneuraminosyl-(2->3)-beta-D-galactosyl-(1->4)-beta-D-glucosylceramide(1-) + Water  (cytosol)
   Genes: WP_000871555.1 or SEEN978_RS35380

3. Phosphatidate Phosphatase, EC 3.1.3.4
   ceramide 1-phosphate(2-) + Water => N-acylsphingosine + hydrogenphosphate  (cytosol)
   Genes: WP_000840121.1

4. Sphingomyelin Synthase (Homo Sapiens)
   N-acylsphingosine + Phosphatidylcholine => diglyceride + sphingomyelin betaine  (cytosol)
   Genes: WP_000458894.1

5. Sphingomyelin Phosphodiesterase, EC 3.1.4.12
   Water + sphingomyelin betaine => choline phosphate(1-) + N-acylsphingosine + proton  (cytosol)
   Genes: WP_000589393.1 or SEEN978_RS29260 or SEEN978_RS47290

6. S-Adenosyl-L-Methionine:Phosphodimethylethanolamine N-Methyltransferase, EC 2.1.1.103
   Phosphodimethylethanolamine + S-Adenosyl-L-methionine <=> S-Adenosyl-L-homocysteine + choline phosphate(1-)  (cytosol)
   Genes: WP_000138967.1

7. S-Adenosyl-L-Methionine:Methylethanolamine Phosphate N-Methyltransferase, EC 2.1.1.103
   N-methylethanolaminium phosphate(1-) + S-Adenosyl-L-methionine <=> Phosphodimethylethanolamine + S-Adenosyl-L-homocysteine + 2 proton  (cytosol)
   Genes: WP_000138967.1

8. Phosphatidate Phosphatase, EC 3.1.3.4
   Water + sphingosine 1-phosphate(1-) => hydrogenphosphate + sphingosine(1+)  (cytosol)
   Genes: WP_000840121.1

9. Sialidase, Cytosol (Neu2)
   N-acetylneuraminosyl-D-galactosyl-N-acetyl-D-galactosaminyl-(N-acetylneuraminosyl)-D-galactosyl-D-glucosylceramide dianion + Water => N-acetylneuraminate + ganglioside GM1  (cytosol)
   Genes: WP_000871555.1 or SEEN978_RS35380

10. Serine C-Palmitoyltransferase, EC 2.3.1.50
   proton + Palmitoyl-CoA (n-C16:0CoA) + L-serine => (2S)-1-hydroxy-3-oxooctadecan-2-aminium + Carbon dioxide + Coenzyme A  (cytosol)
   Genes: WP_000149714.1

11. 3-Sn-Phosphatidate Phosphohydrolase Sphingolipid Metabolism, EC 3.1.3.4
   Water + (2S,3R)-2-azaniumyl-3-hydroxyoctadecyl phosphate => hydrogenphosphate + sphinganine(1+)  (cytosol)
   Genes: WP_000840121.1